4-sulfocatechol degradation in Roseicyclus elongatus
Subsystem of Roseibacterium-elongatum (paromita98/RECONSTRUCTION-OF-GENOME-SCALE-METABOLIC-MODEL), a genome-scale metabolic model of Roseicyclus elongatus. It holds 5 reactions and 7 genes.

- O2 + Protocatechuate => 2 H+ + 3-Carboxy-cis,cis-muconate in the cytosol. Protocatechuate:oxygen 3,4-oxidoreductase (decyclizing) (EC 1.13.11.3), encoded by NZ_CP004372_1_3481877_3482575.
- H+ + NADH + Maleylacetate => NAD + 3-Oxoadipate in the cytosol. 3-oxoadipate:NAD+ oxidoreductase (EC 1.3.1.32), encoded by NZ_CP004372_1_1262262_1260847 or NZ_CP004372_1_1632638_1631514 or NZ_CP004372_1_2198498_2197077 or NZ_CP004372_1_3537424_3536006 or NZ_CP004372_1_561563_560139 or NZ_CP004372_1_776110_774680.
- H+ + NADPH + Maleylacetate => NADP + 3-Oxoadipate in the cytosol. 3-oxoadipate:NADP+ oxidoreductase (EC 1.3.1.32), encoded by NZ_CP004372_1_1262262_1260847 or NZ_CP004372_1_1632638_1631514 or NZ_CP004372_1_2198498_2197077 or NZ_CP004372_1_3537424_3536006 or NZ_CP004372_1_561563_560139 or NZ_CP004372_1_776110_774680.
- O2 + Gallate => H2O + H+ + 2-Pyrone-4,6-dicarboxylate in the cytosol. Gallate:oxygen 3,4-oxidoreductase (decyclizing) (EC 1.13.11.3), encoded by NZ_CP004372_1_3481877_3482575.
- H+ + NADH + 5-Methylmaleylacetate => NAD + 2-Methyl-3-oxoadipate in the cytosol. maleylacetate reductase (EC 1.3.1.32), encoded by NZ_CP004372_1_1262262_1260847 or NZ_CP004372_1_1632638_1631514 or NZ_CP004372_1_2198498_2197077 or NZ_CP004372_1_3537424_3536006 or NZ_CP004372_1_561563_560139 or NZ_CP004372_1_776110_774680.

Genes: NZ_CP004372_1_3481877_3482575, NZ_CP004372_1_1262262_1260847, NZ_CP004372_1_1632638_1631514, NZ_CP004372_1_2198498_2197077, NZ_CP004372_1_3537424_3536006, NZ_CP004372_1_561563_560139, NZ_CP004372_1_776110_774680